One subsystem of AGORA2 Streptococcus mutans 5SM3, a genome-scale metabolic model of Streptococcus mutans 5SM3, version 2.01: 15 reactions and 17 genes.

1. 5aizc decarboxylase, EC 4.1.1.21
   5-amino-1-(5-phospho-D-ribosyl)imidazole-4-carboxylate + proton -> 5-amino-1-(5-phospho-D-ribosyl)imidazole + Carbon dioxide  (cytosol)
   Genes: (SMU50_RS04350 and SMU50_RS04355) or SMU50_RS04350 or SMU50_RS04355

2. 5-Hydroxyisourate amidohydrolase
   5-Hydroxyisourate + Water <-> 5-Hydroxy-2-oxo-4-ureido-2,5-dihydro-1H-imidazole-5-carboxylate + proton  (cytosol)
   Genes: WP_002265059.1 or SMU50_RS01420

3. Adenosine Deaminase, EC 3.5.4.4
   Adenosine + Water + proton -> Inosine + Ammonium  (cytosol)
   Genes: WP_002279056.1 or SMU50_RS05715

4. Purine-Nucleoside Phosphorylase (Inosine), EC 2.4.2.1, 2.4.2.15
   Inosine + hydrogenphosphate <-> Hypoxanthine + alpha-D-Ribose 1-phosphate  (cytosol)
   Genes: (SMU50_RS07235 or SMU50_RS07245) or (WP_032530558.1 or WP_002273316.1 or WP_002263785.1)

5. Purine-Nucleoside Phosphorylase (Deoxyinosine), EC 2.4.2.1, 2.4.2.4
   Deoxyinosine + hydrogenphosphate <-> 2-Deoxy-D-ribose 1-phosphate + Hypoxanthine  (cytosol)
   Genes: (SMU50_RS07235 or SMU50_RS07245) or (WP_032530558.1 or WP_002273316.1 or WP_002263785.1)

6. Purine-Nucleoside Phosphorylase (Deoxyadenosine), EC 2.4.2.1
   2-deoxyadenosine + hydrogenphosphate <-> 2-Deoxy-D-ribose 1-phosphate + Adenine  (cytosol)
   Genes: (SMU50_RS07245 or SMU50_RS07235) or (WP_002273316.1 or WP_032530558.1 or WP_002263785.1)

7. Purine-Nucleoside Phosphorylase (Deoxyguanosine), EC 2.4.2.1, 2.4.2.4
   Deoxyguanosine + hydrogenphosphate <-> 2-Deoxy-D-ribose 1-phosphate + Guanine  (cytosol)
   Genes: (SMU50_RS07245 or SMU50_RS07235) or (WP_002273316.1 or WP_032530558.1 or WP_002263785.1)

8. Guanine Deaminase, EC 3.5.4.3
   Guanine + Water + proton -> Ammonium + Xanthine  (cytosol)
   Genes: WP_002279056.1 or SMU50_RS05715

9. Xanthine hydrolysis
   Water + Xanthine <-> 5-Ureido-4-imidazole carboxylate + proton  (cytosol)
   Genes: SMU50_RS01440

10. Xanthine phosphoribosyltransferase, reversible, EC 2.4.2.22, 2.4.2.8
   Diphosphate + Xanthosine 5-phosphate <-> 5-Phospho-alpha-D-ribose 1-diphosphate + Xanthine  (cytosol)
   Genes: hpt [WP_002262637.1] or SMU50_RS06675

11. Purine-Nucleoside Phosphorylase (Guanosine), EC 2.4.2.1, 2.4.2.15
   Guanosine + hydrogenphosphate <-> Guanine + alpha-D-Ribose 1-phosphate  (cytosol)
   Genes: (SMU50_RS07235 or SMU50_RS07245) or (WP_002273316.1 or WP_032530558.1 or WP_002263785.1)

12. Purine nucleoside:orthophosphate ribosyltransferase
   Nebularine + hydrogenphosphate <-> Purine + alpha-D-Ribose 1-phosphate  (cytosol)
   Genes: WP_002273316.1 or WP_032530558.1 or WP_002263785.1

13. Urate-3-ribonucleoside:orthophosphate D-ribosyltransferase
   hydrogenphosphate + Urate-3-ribonucleoside <-> alpha-D-Ribose 1-phosphate + Urate  (cytosol)
   Genes: SMU50_RS08970 or WP_002278743.1

14. N-Formiminoglycine hydroxylase
   N-Formimidoylglycine <-> 4-Imidazolone + Water + proton  (cytosol)
   Genes: SMU50_RS01440

15. 5-Nucleotidase (IMP), EC 3.1.3.5, 3.1.3.99
   Water + IMP -> Inosine + hydrogenphosphate  (cytosol)
   Genes: SMU50_RS01415

Subsystem: Purine catabolism